# De Novo Triacylglycerol Biosynthesis TG(18:1(11Z)/16:0/24:1(15Z)) (SMP0021701, PW022576)

Organism: Homo sapiens
Category: Metabolite Pathway / Metabolic

## Summary
A triglyceride (TG, triacylglycerol, TAG, or triacylglyceride) is an ester derived from glycerol and three fatty acids. Triglycerides are the main constituents of body fat in humans and other animals, as well as vegetable fat. They are also present in the blood to enable the bidirectional transference of adipose fat and blood glucose from the liver, and are a major component of human skin oils. (Wikipedia) De novo biosynthesis of triglycerides is also known as the phosphatidic acid pathway, and it is mainly associated with the liver and adipose tissue. All membrane-localized enzymes are coloured dark green in the image. First, dihydroxyacetone phosphate (or glycerone phosphate) from glycolysis is used by the cytosolic enzyme glycerol-3-phosphate dehydrogenase [NAD(+)] to synthesize sn-glycerol 3-phosphate. Second, the mitochondrial outer membrane enzyme glycerol-3-phosphate acyltransferase esterifies an acyl-group to the sn-1 position of sn-glycerol 3-phosphate to form 1-acyl-sn-glycerol 3-phosphate (lysophosphatidic acid or LPA). The next three steps are localized to the endoplasmic reticulum membrane. The enzyme 1-acyl-sn-glycerol-3-phosphate acyltransferase converts LPA into phosphatidic acid (1,2-diacyl-sn-glycerol 3-phosphate) by esterifying an acyl-group to the sn-2 position of the glycerol backbone. Next, magnesium-dependent phosphatidate phosphatase catalyzes the conversion of phosphatidic acid into diacylglycerol. Last, the enzyme diacylglycerol O-acyltransferase synthesizes triacylglycerol from diacylglycerol and a fatty acyl-CoA.

## Proteins
Glycerol-3-phosphate acyltransferase 1, mitochondrial (GPAM, Q9HCL2); Glycerol-3-phosphate dehydrogenase [NAD(+)], cytoplasmic (GPD1, P21695); 1-acyl-sn-glycerol-3-phosphate acyltransferase alpha (AGPAT1, Q99943); Diacylglycerol O-acyltransferase 1 (DGAT1, O75907); Phosphatidate phosphatase LPIN1 (LPIN1, Q14693)

## Metabolites
Coenzyme A; DG(18:1(11Z)/16:0/0:0); Dihydroxyacetone phosphate; Glycerol 3-phosphate; Hydrogen Ion; LPA(18:1(11Z)/0:0); NAD; NADH; Nervonoyl-CoA; PA(18:1(11Z)/16:0); Palmityl-CoA; Phosphate; TG(18:1(11Z)/16:0/24:1(15Z)); Water; cis-Vaccenoyl-CoA

## Steps
1. NADH + Dihydroxyacetone phosphate + Hydrogen Ion => NAD + Glycerol 3-phosphate; enzyme: Glycerol-3-phosphate dehydrogenase [NAD(+)], cytoplasmic (GPD1)
2. Glycerol 3-phosphate + cis-Vaccenoyl-CoA => Coenzyme A + LPA(18:1(11Z)/0:0); enzyme: Glycerol-3-phosphate acyltransferase 1, mitochondrial (GPAM)
3. Palmityl-CoA + LPA(18:1(11Z)/0:0) => Coenzyme A + PA(18:1(11Z)/16:0); enzyme: 1-acyl-sn-glycerol-3-phosphate acyltransferase alpha (AGPAT1)
4. Water + PA(18:1(11Z)/16:0) => DG(18:1(11Z)/16:0/0:0) + Phosphate; enzyme: Phosphatidate phosphatase LPIN1 (LPIN1)
5. Nervonoyl-CoA + DG(18:1(11Z)/16:0/0:0) => TG(18:1(11Z)/16:0/24:1(15Z)) + Coenzyme A; enzyme: Diacylglycerol O-acyltransferase 1 (DGAT1)

## Linked pathways
Glycolysis via Dihydroxyacetone phosphate

## References
PMID 18238778, PMID 21873652, PMID 16214399, PMID 8944226, PMID 24549054, PMID 7772607, PMID 14702039, PMID 17974005